Generated by homology with MetaCyc database (JunGeng/Microbiota-D3): tRNA charging
Organism: Streptococcus sp. M143
20 reactions and 21 genes.

- ATP + L-lysine + LYS-tRNAs -> AMP + Charged-LYS-tRNAs + diphosphate in the system. lysinemdashtRNA ligase (EC 6.1.1.6), encoded by WP_000102442.1.
- ATP + L-valine + VAL-tRNAs -> AMP + Charged-VAL-tRNAs + diphosphate in the system. valinemdashtRNA ligase (EC 6.1.1.9), encoded by WP_000043322.1.
- ATP + L-histidine + HIS-tRNAs -> AMP + Charged-HIS-tRNAs + diphosphate in the system. histidinemdashtRNA ligase (EC 6.1.1.21), encoded by WP_000775871.1.
- ATP + L-threonine + THR-tRNAs -> AMP + Charged-THR-tRNAs + diphosphate in the system. threoninemdashtRNA ligase (EC 6.1.1.3), encoded by WP_000591030.1.
- ATP + L-glutamate + GLT-tRNAs -> AMP + Charged-GLT-tRNAs + diphosphate in the system. glutamatemdashtRNA ligase;glutamyl-tRNAGlu synthetase (EC 6.1.1.17), encoded by WP_000031067.1.
- L-asparagine + ASN-tRNAs + ATP -> AMP + Charged-ASN-tRNAs + diphosphate in the system. asparaginemdashtRNA ligase;asparaginyl-tRNA synthetase (EC 6.1.1.22), encoded by WP_000167129.1.
- ATP + ALA-tRNAs + L-methionine -> AMP + Charged-MET-tRNAs + diphosphate in the system. methioninemdashtRNA ligase (EC 6.1.1.10), encoded by WP_001291353.1.
- ATP + L-isoleucine + ILE-tRNAs -> AMP + Charged-ILE-tRNAs + diphosphate in the system. isoleucinemdashtRNA ligase (EC 6.1.1.5), encoded by WP_000768067.1.
- ATP + L-tryptophan + TRP-tRNAs -> AMP + Charged-TRP-tRNAs + diphosphate in the system. tryptophanmdashtRNA ligase (EC 6.1.1.2), encoded by WP_000165466.1.
- ASP-tRNAs + ATP + L-aspartate -> AMP + Charged-ASP-tRNAs + diphosphate in the system. aspartyl-tRNAAsp synthetase;aspartatemdashtRNA ligase;aspartyl-tRNA synthetase (EC 6.1.1.12), encoded by WP_000830861.1.
- ATP + ALA-tRNAs + L-methionine -> AMP + L-methionyl-tRNA(fMet) + diphosphate in the system. methioninemdashtRNA ligase (EC 6.1.1.10), encoded by WP_001291353.1.
- ALA-tRNAs + ATP + L-alanine -> AMP + Charged-ALA-tRNAs + diphosphate in the system. alaninemdashtRNA ligase (EC 6.1.1.7), encoded by WP_000811720.1.
- ATP + L-phenylalanine + PHE-tRNAs -> AMP + Charged-PHE-tRNAs + diphosphate in the system. phenylalaninemdashtRNA ligase (EC 6.1.1.20), encoded by WP_000103739.1 or WP_000961518.1.
- ATP + L-leucine + LEU-tRNAs -> AMP + Charged-LEU-tRNAs + diphosphate in the system. leucinemdashtRNA ligase (EC 6.1.1.4), encoded by WP_000011805.1.
- ATP + L-tyrosine + TYR-tRNAs -> AMP + Charged-TYR-tRNAs + diphosphate in the system. tyrosinemdashtRNA ligase (EC 6.1.1.1), encoded by WP_000546899.1.
- ATP + glycine + GLY-tRNAs -> AMP + Charged-GLY-tRNAs + diphosphate in the system. glycinemdashtRNA ligase (EC 6.1.1.14), encoded by WP_000038736.1 or WP_000164794.1.
- ATP + L-serine + SER-tRNAs -> AMP + Charged-SER-tRNAs + diphosphate in the system. L-serine:tRNASer ligase (AMP-forming);seryl-tRNAser synthetase (EC 6.1.1.11), encoded by WP_000884236.1.
- ATP + L-cysteine + CYS-tRNAs -> AMP + Charged-CYS-tRNAs + diphosphate in the system. cysteinemdashtRNA ligase (EC 6.1.1.16), encoded by WP_000591086.1.
- L-arginine + ARG-tRNAs + ATP -> AMP + Charged-ARG-tRNAs + diphosphate in the system. argininemdashtRNA ligase (EC 6.1.1.19), encoded by WP_000104869.1.
- ATP + L-proline + PRO-tRNAs -> AMP + Charged-PRO-tRNAs + diphosphate in the system. prolinemdashtRNA ligase (EC 6.1.1.15), encoded by WP_000814016.1.

Genes: WP_000102442.1, WP_000043322.1, WP_000775871.1, WP_000591030.1, WP_000031067.1, WP_000167129.1, WP_001291353.1, WP_000768067.1, WP_000165466.1, WP_000830861.1, WP_000811720.1, WP_000103739.1, WP_000961518.1, WP_000011805.1, WP_000546899.1, WP_000038736.1, WP_000164794.1, WP_000884236.1, WP_000591086.1, WP_000104869.1, WP_000814016.1